One subsystem of AGORA2 Escherichia coli P0304816 2, a genome-scale metabolic model of Escherichia coli P0304816 2, version 2.01: 1145 reactions (part 2 of 5).

214. beta-glucuronidase reaction product export AM1c (cyclosporine), periplasmatic
   AM1c (cyclosporine) [cytosol] → AM1c (cyclosporine) [periplasm]

215. AM1c (cyclosporine) diffusion extracellular to periplasm
   AM1c (cyclosporine) [extracellular space] ⇌ AM1c (cyclosporine) [periplasm]

216. AM1c-glucuronide (cyclosporine) diffusion extracellular to periplasm
   AM1c-glucuronide (cyclosporine) [extracellular space] ⇌ AM1c-glucuronide (cyclosporine) [periplasm]

217. Glucuronate transport in via proton symport AM1c-glucuronide (cyclosporine), periplasmatic
   AM1c-glucuronide (cyclosporine) [periplasm] + H+ [periplasm] → AM1c-glucuronide (cyclosporine) [cytosol] + H+ [cytosol]

218. N-(4-Hydroxyphenyl)Propanamide Glucuronide (AM5 Glucuronide) diffusion extracellular to periplasm
   N-(4-Hydroxyphenyl)Propanamide Glucuronide (AM5 Glucuronide) [extracellular space] ⇌ N-(4-Hydroxyphenyl)Propanamide Glucuronide (AM5 Glucuronide) [periplasm]

219. Glucuronate transport in via proton symport N-(4-Hydroxyphenyl)Propanamide Glucuronide (AM5 Glucuronide), periplasmatic
   N-(4-Hydroxyphenyl)Propanamide Glucuronide (AM5 Glucuronide) [periplasm] + H+ [periplasm] → N-(4-Hydroxyphenyl)Propanamide Glucuronide (AM5 Glucuronide) [cytosol] + H+ [cytosol]

220. beta-glucuronidase reaction product export N-(4-Hydroxyphenyl)Propanamide (AM5), periplasmatic
   N-(4-Hydroxyphenyl)Propanamide (AM5) [cytosol] → N-(4-Hydroxyphenyl)Propanamide (AM5) [periplasm]

221. N-(4-Hydroxyphenyl)Propanamide (AM5) diffusion extracellular to periplasm
   N-(4-Hydroxyphenyl)Propanamide (AM5) [extracellular space] ⇌ N-(4-Hydroxyphenyl)Propanamide (AM5) [periplasm]

222. Desmethylnoralfentanil Glucuronide (AM6 Glucuronide) diffusion extracellular to periplasm
   Desmethylnoralfentanil Glucuronide (AM6 Glucuronide) [extracellular space] ⇌ Desmethylnoralfentanil Glucuronide (AM6 Glucuronide) [periplasm]

223. Glucuronate transport in via proton symport Desmethylnoralfentanil Glucuronide (AM6 Glucuronide), periplasmatic
   Desmethylnoralfentanil Glucuronide (AM6 Glucuronide) [periplasm] + H+ [periplasm] → Desmethylnoralfentanil Glucuronide (AM6 Glucuronide) [cytosol] + H+ [cytosol]

224. beta-glucuronidase reaction product export Desmethylnoralfentanil (AM6), periplasmatic
   Desmethylnoralfentanil (AM6) [cytosol] → Desmethylnoralfentanil (AM6) [periplasm]

225. Desmethylnoralfentanil (AM6) diffusion extracellular to periplasm
   Desmethylnoralfentanil (AM6) [extracellular space] ⇌ Desmethylnoralfentanil (AM6) [periplasm]

226. Carboxylamiodarone Glucuronide (M19) diffusion extracellular to periplasm
   Carboxylamiodarone Glucuronide (M19) [extracellular space] ⇌ Carboxylamiodarone Glucuronide (M19) [periplasm]

227. Glucuronate transport in via proton symport Carboxylamiodarone Glucuronide (M19), periplasmatic
   Carboxylamiodarone Glucuronide (M19) [periplasm] + H+ [periplasm] → Carboxylamiodarone Glucuronide (M19) [cytosol] + H+ [cytosol]

228. beta-glucuronidase reaction product export Carboxylamiodarone (M12), periplasmatic
   Carboxylamiodarone (M12) [cytosol] → Carboxylamiodarone (M12) [periplasm]

229. Carboxylamiodarone (M12) diffusion extracellular to periplasm
   Carboxylamiodarone (M12) [extracellular space] ⇌ Carboxylamiodarone (M12) [periplasm]

230. Amiodarone Glucuronide (M16) diffusion extracellular to periplasm
   Amiodarone Glucuronide (M16) [extracellular space] ⇌ Amiodarone Glucuronide (M16) [periplasm]

231. Glucuronate transport in via proton symport Amiodarone Glucuronide (M16), periplasmatic
   Amiodarone Glucuronide (M16) [periplasm] + H+ [periplasm] → Amiodarone Glucuronide (M16) [cytosol] + H+ [cytosol]

232. beta-glucuronidase reaction product export Amiodarone, periplasmatic
   Amiodarone [cytosol] → Amiodarone [periplasm]

233. Amiodarone diffusion extracellular to periplasm
   Amiodarone [extracellular space] ⇌ Amiodarone [periplasm]

234. Amantadine M6 Glucuronide diffusion extracellular to periplasm
   Amantadine M6 Glucuronide [extracellular space] ⇌ Amantadine M6 Glucuronide [periplasm]

235. Glucuronate transport in via proton symport Amantadine M6 Glucuronide, periplasmatic
   Amantadine M6 Glucuronide [periplasm] + H+ [periplasm] → Amantadine M6 Glucuronide [cytosol] + H+ [cytosol]

236. beta-glucuronidase reaction product export Oxidation Product Of M3 M6, periplasmatic
   Oxidation Product Of M3 M6 [cytosol] → Oxidation Product Of M3 M6 [periplasm]

237. Oxidation Product Of M3 M6 diffusion extracellular to periplasm
   Oxidation Product Of M3 M6 [extracellular space] ⇌ Oxidation Product Of M3 M6 [periplasm]

238. 4-Aminobenzoylglycine Glucuronide diffusion extracellular to periplasm
   4-Aminobenzoylglycine Glucuronide [extracellular space] ⇌ 4-Aminobenzoylglycine Glucuronide [periplasm]

239. Glucuronate transport in via proton symport 4-Aminobenzoylglycine Glucuronide, periplasmatic
   4-Aminobenzoylglycine Glucuronide [periplasm] + H+ [periplasm] → 4-Aminobenzoylglycine Glucuronide [cytosol] + H+ [cytosol]

240. beta-glucuronidase reaction product export 4-Aminobenzoylglycine, periplasmatic
   4-Aminobenzoylglycine [cytosol] → 4-Aminobenzoylglycine [periplasm]

241. 4-Aminobenzoylglycine diffusion extracellular to periplasm
   4-Aminobenzoylglycine [extracellular space] ⇌ 4-Aminobenzoylglycine [periplasm]

242. 7-Amino Nitrozepam diffusion extracellular to periplasm
   7-Amino Nitrozepam [extracellular space] ⇌ 7-Amino Nitrozepam [periplasm]

243. L-arabinose diffusion extracellular to periplasm
   L-arabinose [extracellular space] ⇌ L-arabinose [periplasm]

244. L-arabinose transport via ABC system, periplasmatic, EC 3.6.3.17
   L-arabinose [periplasm] + ATP [cytosol] + H2O [cytosol] → ADP [cytosol] + L-arabinose [cytosol] + H+ [cytosol] + phosphate [cytosol]

245. Arbutin diffusion extracellular to periplasm
   Arbutin [extracellular space] ⇌ Arbutin [periplasm]

246. arbutin transport via PEP:Pyr PTS, periplasmatic
   Arbutin [periplasm] + Phosphoenolpyruvate [cytosol] → Arbutin 6-phosphate [cytosol] + Pyruvate [cytosol]

247. L-arginine diffusion extracellular to periplasm
   L-arginine [extracellular space] ⇌ L-arginine [periplasm]

248. Y+Lat2 Utilized Transport, periplasmatic
   L-arginine [periplasm] + Ornithine [cytosol] ⇌ L-arginine [cytosol] + Ornithine [periplasm]

249. ornithine transport via ABC system, periplasmatic, EC 3.6.3.21
   ATP [cytosol] + H2O [cytosol] + Ornithine [periplasm] → ADP [cytosol] + H+ [cytosol] + Ornithine [cytosol] + phosphate [cytosol]

250. putrescine/ornithine antiporter, periplasmatic
   Ornithine [cytosol] + Putrescine [periplasm] ⇌ Ornithine [periplasm] + Putrescine [cytosol]

251. Ornithine diffusion extracellular to periplasm
   Ornithine [extracellular space] ⇌ Ornithine [periplasm]

252. putrescine excretion (cytosol to extracellular), periplasmatic
   Putrescine [cytosol] → Putrescine [periplasm]

253. Putrescine-ABC transport, periplasmatic, EC 3.6.3.31
   ATP [cytosol] + H2O [cytosol] + Putrescine [periplasm] → ADP [cytosol] + H+ [cytosol] + phosphate [cytosol] + Putrescine [cytosol]

254. putrescine transport in via proton symport, periplasmatic
   H+ [periplasm] + Putrescine [periplasm] → H+ [cytosol] + Putrescine [cytosol]

255. Putrescine diffusion extracellular to periplasm
   Putrescine [extracellular space] ⇌ Putrescine [periplasm]

256. L-asparagine diffusion extracellular to periplasm
   L-asparagine [extracellular space] ⇌ L-asparagine [periplasm]

257. L-asparagine reversible transport via proton symport, periplasmatic
   L-asparagine [periplasm] + H+ [periplasm] ⇌ L-asparagine [cytosol] + H+ [cytosol]

258. arsenite diffusion extracellular to periplasm
   arsenite [extracellular space] ⇌ arsenite [periplasm]

259. arsenite transport via diffusion, periplasmatic
   arsenite [periplasm] ⇌ arsenite [cytosol]

260. arsenate diffusion extracellular to periplasm
   arsenate [extracellular space] ⇌ arsenate [periplasm]

261. Arsenate transport via permease, periplasmatic
   arsenate [periplasm] ⇌ arsenate [cytosol]

262. L-aspartate diffusion extracellular to periplasm
   L-aspartate [extracellular space] ⇌ L-aspartate [periplasm]

263. L-aspartate transport via ABC system, periplasmatic, EC 3.6.3.21
   L-aspartate [periplasm] + ATP [cytosol] + H2O [cytosol] → ADP [cytosol] + L-aspartate [cytosol] + H+ [cytosol] + phosphate [cytosol]

264. Aspartate transport via proton symport (2 H) irreversible, periplasmatic
   L-aspartate [periplasm] + 2 H+ [periplasm] → L-aspartate [cytosol] + 2 H+ [cytosol]

265. L-asparate transport via proton symport (3 H), periplasmatic
   L-aspartate [periplasm] + 3 H+ [periplasm] → L-aspartate [cytosol] + 3 H+ [cytosol]

266. beta-glucuronidase reaction product export atorvastatin-acid, periplasmatic
   atorvastatin-acid [cytosol] → atorvastatin-acid [periplasm]

267. atorvastatin-acid diffusion extracellular to periplasm
   atorvastatin-acid [extracellular space] ⇌ atorvastatin-acid [periplasm]

268. atorvastatin-acyl-glucuronide / G2 diffusion extracellular to periplasm
   atorvastatin-acyl-glucuronide / G2 [extracellular space] ⇌ atorvastatin-acyl-glucuronide / G2 [periplasm]

269. Glucuronate transport in via proton symport atorvastatin-acyl-glucuronide / G2, periplasmatic
   atorvastatin-acyl-glucuronide / G2 [periplasm] + H+ [periplasm] → atorvastatin-acyl-glucuronide / G2 [cytosol] + H+ [cytosol]

270. atorvastatin-ether-glucuronide -G1 diffusion extracellular to periplasm
   atorvastatin-ether-glucuronide -G1 [extracellular space] ⇌ atorvastatin-ether-glucuronide -G1 [periplasm]

271. Glucuronate transport in via proton symport atorvastatin-ether-glucuronide -G1, periplasmatic
   atorvastatin-ether-glucuronide -G1 [periplasm] + H+ [periplasm] → atorvastatin-ether-glucuronide -G1 [cytosol] + H+ [cytosol]

272. atorvastatin-lactone-ether-glucuronide / G3 diffusion extracellular to periplasm
   atorvastatin-lactone-ether-glucuronide / G3 [extracellular space] ⇌ atorvastatin-lactone-ether-glucuronide / G3 [periplasm]

273. Glucuronate transport in via proton symport atorvastatin-lactone-ether-glucuronide / G3, periplasmatic
   atorvastatin-lactone-ether-glucuronide / G3 [periplasm] + H+ [periplasm] → atorvastatin-lactone-ether-glucuronide / G3 [cytosol] + H+ [cytosol]

274. beta-glucuronidase reaction product export atorvastatin-lactone, periplasmatic
   atorvastatin-lactone [cytosol] → atorvastatin-lactone [periplasm]

275. atorvastatin-lactone diffusion extracellular to periplasm
   atorvastatin-lactone [extracellular space] ⇌ atorvastatin-lactone [periplasm]

276. Bis-(P-Hydroxy-Phenyl)-Pyridyl-2-Methane Glucuronide diffusion extracellular to periplasm
   Bis-(P-Hydroxy-Phenyl)-Pyridyl-2-Methane Glucuronide [extracellular space] ⇌ Bis-(P-Hydroxy-Phenyl)-Pyridyl-2-Methane Glucuronide [periplasm]

277. Glucuronate transport in via proton symport Bis-(P-Hydroxy-Phenyl)-Pyridyl-2-Methane Glucuronide, periplasmatic
   Bis-(P-Hydroxy-Phenyl)-Pyridyl-2-Methane Glucuronide [periplasm] + H+ [periplasm] → Bis-(P-Hydroxy-Phenyl)-Pyridyl-2-Methane Glucuronide [cytosol] + H+ [cytosol]

278. beta-glucuronidase reaction product export (Bis-(P-Hydroxyphenyl)-Pyridyl-2-Methane, periplasmatic
   (Bis-(P-Hydroxyphenyl)-Pyridyl-2-Methane [cytosol] → (Bis-(P-Hydroxyphenyl)-Pyridyl-2-Methane [periplasm]

279. (Bis-(P-Hydroxyphenyl)-Pyridyl-2-Methane diffusion extracellular to periplasm
   (Bis-(P-Hydroxyphenyl)-Pyridyl-2-Methane [extracellular space] ⇌ (Bis-(P-Hydroxyphenyl)-Pyridyl-2-Methane [periplasm]

280. beta-glucuronidase reaction product export BILR 355, periplasmatic
   BILR 355 [cytosol] → BILR 355 [periplasm]

281. BILR 355 diffusion extracellular to periplasm
   BILR 355 [extracellular space] ⇌ BILR 355 [periplasm]

282. BILR M10 diffusion extracellular to periplasm
   BILR M10 [extracellular space] ⇌ BILR M10 [periplasm]

283. Glucuronate transport in via proton symport BILR M10, periplasmatic
   BILR M10 [periplasm] + H+ [periplasm] → BILR M10 [cytosol] + H+ [cytosol]

284. BILR M12 diffusion extracellular to periplasm
   BILR M12 [extracellular space] ⇌ BILR M12 [periplasm]

285. Glucuronate transport in via proton symport BILR M12, periplasmatic
   BILR M12 [periplasm] + H+ [periplasm] → BILR M12 [cytosol] + H+ [cytosol]

286. beta-glucuronidase reaction product export BILR M14, periplasmatic
   BILR M14 [cytosol] → BILR M14 [periplasm]

287. BILR M14 diffusion extracellular to periplasm
   BILR M14 [extracellular space] ⇌ BILR M14 [periplasm]

288. BILR M15 diffusion extracellular to periplasm
   BILR M15 [extracellular space] ⇌ BILR M15 [periplasm]

289. Glucuronate transport in via proton symport BILR M15, periplasmatic
   BILR M15 [periplasm] + H+ [periplasm] → BILR M15 [cytosol] + H+ [cytosol]

290. BILR M16 diffusion extracellular to periplasm
   BILR M16 [extracellular space] ⇌ BILR M16 [periplasm]

291. Glucuronate transport in via proton symport BILR M16, periplasmatic
   BILR M16 [periplasm] + H+ [periplasm] → BILR M16 [cytosol] + H+ [cytosol]

292. beta-glucuronidase reaction product export BILR M7, periplasmatic
   BILR M7 [cytosol] → BILR M7 [periplasm]

293. BILR M7 diffusion extracellular to periplasm
   BILR M7 [extracellular space] ⇌ BILR M7 [periplasm]

294. Bosentan Glucuronide diffusion extracellular to periplasm
   Bosentan Glucuronide [extracellular space] ⇌ Bosentan Glucuronide [periplasm]

295. Glucuronate transport in via proton symport Bosentan Glucuronide, periplasmatic
   Bosentan Glucuronide [periplasm] + H+ [periplasm] → Bosentan Glucuronide [cytosol] + H+ [cytosol]

296. beta-glucuronidase reaction product export Bosentan, periplasmatic
   Bosentan [cytosol] → Bosentan [periplasm]

297. Bosentan diffusion extracellular to periplasm
   Bosentan [extracellular space] ⇌ Bosentan [periplasm]

298. Biotin diffusion extracellular to periplasm
   Biotin [extracellular space] ⇌ Biotin [periplasm]

299. Biotin uptake via permease (reversible), periplasmatic
   Biotin [periplasm] ⇌ Biotin [cytosol]

300. butanesulfonate diffusion extracellular to periplasm
   butanesulfonate [extracellular space] ⇌ butanesulfonate [periplasm]

301. butanesulfonate transport via ABC system, periplasmatic
   ATP [cytosol] + butanesulfonate [periplasm] + H2O [cytosol] → ADP [cytosol] + butanesulfonate [cytosol] + H+ [cytosol] + phosphate [cytosol]

302. Benzamide transport via proton symport, periplasm
   Benzamide [periplasm] + H+ [periplasm] ⇌ Benzamide [cytosol] + H+ [cytosol]

303. Benzoic Acid Glucuronide diffusion extracellular to periplasm
   Benzoic Acid Glucuronide [extracellular space] ⇌ Benzoic Acid Glucuronide [periplasm]

304. Glucuronate transport in via proton symport Benzoic Acid Glucuronide, periplasmatic
   Benzoic Acid Glucuronide [periplasm] + H+ [periplasm] → Benzoic Acid Glucuronide [cytosol] + H+ [cytosol]

305. beta-glucuronidase reaction product export Benzoate, periplasmatic
   benzoate [cytosol] → benzoate [periplasm]

306. benzoate diffusion extracellular to periplasm
   benzoate [extracellular space] ⇌ benzoate [periplasm]

307. chenodeoxycholate diffusion extracellular to periplasm
   chenodeoxycholate [extracellular space] ⇌ chenodeoxycholate [periplasm]

308. Bile acid transport, chenodeoxycholate, periplasmatic
   chenodeoxycholate [periplasm] + H+ [periplasm] ⇌ chenodeoxycholate [cytosol] + H+ [cytosol]

309. calcium(2+) diffusion extracellular to periplasm, EC 3.6.3.8
   calcium(2+) [extracellular space] ⇌ calcium(2+) [periplasm]

310. Calcium transport via proton antiport, irreversible, periplasmatic
   calcium(2+) [periplasm] + H+ [cytosol] → calcium(2+) [cytosol] + H+ [periplasm]

311. S-carboxy ibuprofen glucuronide diffusion extracellular to periplasm
   S-carboxy ibuprofen glucuronide [extracellular space] ⇌ S-carboxy ibuprofen glucuronide [periplasm]

312. Glucuronate transport in via proton symport (in),S-carboxy ibuprofen glucuronide, periplasmatic
   S-carboxy ibuprofen glucuronide [periplasm] + H+ [periplasm] → S-carboxy ibuprofen glucuronide [cytosol] + H+ [cytosol]

313. beta-glucuronidase reaction product export,S-carboxy ibuprofen, periplasmatic
   S-carboxy ibuprofen [cytosol] → S-carboxy ibuprofen [periplasm]

314. S-carboxy ibuprofen diffusion extracellular to periplasm
   S-carboxy ibuprofen [extracellular space] ⇌ S-carboxy ibuprofen [periplasm]

315. Cob(I)alamin diffusion extracellular to periplasm
   Cob(I)alamin [extracellular space] ⇌ Cob(I)alamin [periplasm]

316. Cob(1)alamin transport via ABC system, periplasmatic, EC 3.6.3.33
   ATP [cytosol] + Cob(I)alamin [periplasm] + H2O [cytosol] → ADP [cytosol] + Cob(I)alamin [cytosol] + H+ [cytosol] + phosphate [cytosol]

317. Cobalamin secretion, periplasmatic
   Cob(I)alamin [cytosol] → Cob(I)alamin [periplasm]

318. Cob(II)alamin diffusion extracellular to periplasm
   Cob(II)alamin [extracellular space] ⇌ Cob(II)alamin [periplasm]

319. Cob(II)alamin transport via ABC system, periplasmatic
   ATP [cytosol] + Cob(II)alamin [periplasm] + H2O [cytosol] → ADP [cytosol] + Cob(II)alamin [cytosol] + H+ [cytosol] + phosphate [cytosol]

320. Carbamazepine Glucuronide diffusion extracellular to periplasm
   Carbamazepine Glucuronide [extracellular space] ⇌ Carbamazepine Glucuronide [periplasm]

321. Glucuronate transport in via proton symport Carbamazepine Glucuronide, periplasmatic
   Carbamazepine Glucuronide [periplasm] + H+ [periplasm] → Carbamazepine Glucuronide [cytosol] + H+ [cytosol]

322. beta-glucuronidase reaction product export Carbamazepine, periplasmatic
   Carbamazepine [cytosol] → Carbamazepine [periplasm]

323. Carbamazepine diffusion extracellular to periplasm
   Carbamazepine [extracellular space] ⇌ Carbamazepine [periplasm]

324. cadmium transport out via ABC system, periplasmatic
   ATP [cytosol] + Cadmium [cytosol] + H2O [cytosol] → ADP [cytosol] + Cadmium [periplasm] + H+ [cytosol] + phosphate [cytosol]

325. Cadmium diffusion extracellular to periplasm
   Cadmium [extracellular space] ⇌ Cadmium [periplasm]

326. CD6168 Glucuronide diffusion extracellular to periplasm
   CD6168 Glucuronide [extracellular space] ⇌ CD6168 Glucuronide [periplasm]

327. Glucuronate transport in via proton symport CD6168 Glucuronide, periplasmatic
   CD6168 Glucuronide [periplasm] + H+ [periplasm] → CD6168 Glucuronide [cytosol] + H+ [cytosol]

328. beta-glucuronidase reaction product export CD6168, periplasmatic
   CD6168 [cytosol] → CD6168 [periplasm]

329. CD6168 diffusion extracellular to periplasm
   CD6168 [extracellular space] ⇌ CD6168 [periplasm]

330. cellobiose diffusion extracellular to periplasm
   cellobiose [extracellular space] ⇌ cellobiose [periplasm]

331. cellobiose transport via PEPPyr PTS, periplasmatic
   cellobiose [periplasm] + Phosphoenolpyruvate [cytosol] → 6-Phospho-beta-D-glucosyl-(1,4)-D-glucose [cytosol] + Pyruvate [cytosol]

332. L-cysteinylglycine diffusion extracellular to periplasm
   L-cysteinylglycine [extracellular space] ⇌ L-cysteinylglycine [periplasm]

333. L-cysteinylglycine transport via ABC system, periplasmatic
   ATP [cytosol] + L-cysteinylglycine [periplasm] + H2O [cytosol] → ADP [cytosol] + L-cysteinylglycine [cytosol] + H+ [cytosol] + phosphate [cytosol]

334. Chloramphenicol 3-Glucuronide diffusion extracellular to periplasm
   Chloramphenicol 3-Glucuronide [extracellular space] ⇌ Chloramphenicol 3-Glucuronide [periplasm]

335. Glucuronate transport in via proton symport Chloramphenicol 3-Glucuronide, periplasmatic
   Chloramphenicol 3-Glucuronide [periplasm] + H+ [periplasm] → Chloramphenicol 3-Glucuronide [cytosol] + H+ [cytosol]

336. beta-glucuronidase reaction product export Chloramphenicol, periplasmatic
   Chloramphenicol [cytosol] → Chloramphenicol [periplasm]

337. Chloramphenicol diffusion extracellular to periplasm
   Chloramphenicol [extracellular space] ⇌ Chloramphenicol [periplasm]

338. Cholate diffusion extracellular to periplasm
   Cholate [extracellular space] ⇌ Cholate [periplasm]

339. Bile acid transport, cholate, periplasmatic
   Cholate [periplasm] + H+ [periplasm] ⇌ Cholate [cytosol] + H+ [cytosol]

340. Choline diffusion extracellular to periplasm
   Choline [extracellular space] ⇌ Choline [periplasm]

341. choline transport via proton symport, reversible, periplasmatic
   Choline [periplasm] + H+ [periplasm] ⇌ Choline [cytosol] + H+ [cytosol]

342. Citrate diffusion extracellular to periplasm
   Citrate [extracellular space] ⇌ Citrate [periplasm]

343. Citrate transport via succinate antiport, periplasmatic
   Citrate [periplasm] + Succinate [cytosol] ⇌ Citrate [cytosol] + Succinate [periplasm]

344. succinate transport via proton symport (2 H), periplasmatic
   2 H+ [periplasm] + Succinate [periplasm] → 2 H+ [cytosol] + Succinate [cytosol]

345. Succinate transport via diffusion, periplasmatic
   Succinate [cytosol] ⇌ Succinate [periplasm]

346. Succintate transport via proton symport (3 H), periplasmatic
   3 H+ [periplasm] + Succinate [periplasm] → 3 H+ [cytosol] + Succinate [cytosol]

347. Succinate diffusion extracellular to periplasm
   Succinate [extracellular space] ⇌ Succinate [periplasm]

348. Carboxycelecoxib Glucuronide diffusion extracellular to periplasm
   Carboxycelecoxib Glucuronide [extracellular space] ⇌ Carboxycelecoxib Glucuronide [periplasm]

349. Glucuronate transport in via proton symport Carboxycelecoxib Glucuronide, periplasmatic
   Carboxycelecoxib Glucuronide [periplasm] + H+ [periplasm] → Carboxycelecoxib Glucuronide [cytosol] + H+ [cytosol]

350. beta-glucuronidase reaction product export Carboxycelecoxib, periplasmatic
   Carboxycelecoxib [cytosol] → Carboxycelecoxib [periplasm]

351. Carboxycelecoxib diffusion extracellular to periplasm
   Carboxycelecoxib [extracellular space] ⇌ Carboxycelecoxib [periplasm]

352. Celecoxib Glucuronide diffusion extracellular to periplasm
   Celecoxib Glucuronide [extracellular space] ⇌ Celecoxib Glucuronide [periplasm]

353. Glucuronate transport in via proton symport Celecoxib Glucuronide, periplasmatic
   Celecoxib Glucuronide [periplasm] + H+ [periplasm] → Celecoxib Glucuronide [cytosol] + H+ [cytosol]

354. beta-glucuronidase reaction product export Celecoxib, periplasmatic
   Celecoxib [cytosol] → Celecoxib [periplasm]

355. Celecoxib diffusion extracellular to periplasm
   Celecoxib [extracellular space] ⇌ Celecoxib [periplasm]

356. beta-glucuronidase reaction product export Clopidogrel Carboxylic Acid, periplasmatic
   Clopidogrel Carboxylic Acid [cytosol] → Clopidogrel Carboxylic Acid [periplasm]

357. Clopidogrel Carboxylic Acid diffusion extracellular to periplasm
   Clopidogrel Carboxylic Acid [extracellular space] ⇌ Clopidogrel Carboxylic Acid [periplasm]

358. Clopidogrel Acyl-Beta-D-Glucuronide diffusion extracellular to periplasm
   Clopidogrel Acyl-Beta-D-Glucuronide [extracellular space] ⇌ Clopidogrel Acyl-Beta-D-Glucuronide [periplasm]

359. Glucuronate transport in via proton symport Clopidogrel Acyl-Beta-D-Glucuronide, periplasmatic
   Clopidogrel Acyl-Beta-D-Glucuronide [periplasm] + H+ [periplasm] → Clopidogrel Acyl-Beta-D-Glucuronide [cytosol] + H+ [cytosol]

360. Chloride diffusion extracellular to periplasm
   Chloride [extracellular space] ⇌ Chloride [periplasm]

361. Major Facilitator(MFS) TCDB:2.A.1.14.6, periplasmatic
   Chloride [periplasm] ⇌ Chloride [cytosol]

362. carbon dioxide diffusion extracellular to periplasm
   CO2 [extracellular space] ⇌ CO2 [periplasm]

363. CO2 Transporter via Diffusion, periplasmatic
   CO2 [periplasm] ⇌ CO2 [cytosol]

364. Co2+ diffusion extracellular to periplasm
   Co2+ [extracellular space] ⇌ Co2+ [periplasm]

365. cobalt transport in/out via permease (no H+), periplasmatic
   Co2+ [cytosol] ⇌ Co2+ [periplasm]

366. L-Carnitine diffusion extracellular to periplasm
   L-Carnitine [extracellular space] ⇌ L-Carnitine [periplasm]

367. Carnitine/butyrobetaine antiporter, periplasmatic
   L-Carnitine [periplasm] + gamma-butyrobetaine [cytosol] ⇌ L-Carnitine [cytosol] + gamma-butyrobetaine [periplasm]

368. gamma-butyrobetaine diffusion extracellular to periplasm
   gamma-butyrobetaine [extracellular space] ⇌ gamma-butyrobetaine [periplasm]

369. beta-glucuronidase reaction product export cerivastatin-M1, periplasmatic
   cerivastatin-M1 [cytosol] → cerivastatin-M1 [periplasm]

370. cerivastatin-M1 diffusion extracellular to periplasm
   cerivastatin-M1 [extracellular space] ⇌ cerivastatin-M1 [periplasm]

371. beta-glucuronidase reaction product export cerivastatin-M23, periplasmatic
   cerivastatin-M23 [cytosol] → cerivastatin-M23 [periplasm]

372. cerivastatin-M23 diffusion extracellular to periplasm
   cerivastatin-M23 [extracellular space] ⇌ cerivastatin-M23 [periplasm]

373. cytosine diffusion extracellular to periplasm
   cytosine [extracellular space] ⇌ cytosine [periplasm]

374. cytosine transport in via proton symport, periplasmatic
   cytosine [periplasm] + H+ [periplasm] → cytosine [cytosol] + H+ [cytosol]

375. crotonobetaine diffusion extracellular to periplasm
   crotonobetaine [extracellular space] ⇌ crotonobetaine [periplasm]

376. Crotonobetaine transport, periplasmatic
   crotonobetaine [cytosol] → crotonobetaine [periplasm]

377. Cu2+ diffusion extracellular to periplasm
   Cu2+ [extracellular space] ⇌ Cu2+ [periplasm]

378. Copper transport via ABC system, periplasmatic
   ATP [cytosol] + Cu2+ [periplasm] + H2O [cytosol] → ADP [cytosol] + Cu2+ [cytosol] + H+ [cytosol] + phosphate [cytosol]

379. Copper export via ATPase, periplasmatic
   ATP [cytosol] + Cu2+ [cytosol] + H2O [cytosol] → ADP [cytosol] + Cu2+ [periplasm] + H+ [cytosol] + phosphate [cytosol]

380. cerivastatin-M1-glucuronide diffusion extracellular to periplasm
   cerivastatin-M1-glucuronide [extracellular space] ⇌ cerivastatin-M1-glucuronide [periplasm]

381. Glucuronate transport in via proton symport cerivastatin-M1-glucuronide, periplasmatic
   cerivastatin-M1-glucuronide [periplasm] + H+ [periplasm] → cerivastatin-M1-glucuronide [cytosol] + H+ [cytosol]

382. cerivastatin-M23-glucuronide diffusion extracellular to periplasm
   cerivastatin-M23-glucuronide [extracellular space] ⇌ cerivastatin-M23-glucuronide [periplasm]

383. Glucuronate transport in via proton symport cerivastatin-M23-glucuronide, periplasmatic
   cerivastatin-M23-glucuronide [periplasm] + H+ [periplasm] → cerivastatin-M23-glucuronide [cytosol] + H+ [cytosol]

384. Cyanate diffusion extracellular to periplasm
   Cyanate [extracellular space] ⇌ Cyanate [periplasm]

385. Cyanate transport via proton symport, periplasmatic
   Cyanate [periplasm] + H+ [periplasm] → Cyanate [cytosol] + H+ [cytosol]

386. Cytidine diffusion extracellular to periplasm
   Cytidine [extracellular space] ⇌ Cytidine [periplasm]

387. cytidine transport in via proton symport, periplasmatic
   Cytidine [periplasm] + H+ [periplasm] → Cytidine [cytosol] + H+ [cytosol]

388. Cytidine Transport in via Sodium Symport, periplasmatic
   Cytidine [periplasm] + Sodium [periplasm] → Cytidine [cytosol] + Sodium [cytosol]

389. Clonazepam diffusion extracellular to periplasm
   Clonazepam [extracellular space] ⇌ Clonazepam [periplasm]

390. Deaminated Amiodarone Glucuronide (M14) diffusion extracellular to periplasm
   Deaminated Amiodarone Glucuronide (M14) [extracellular space] ⇌ Deaminated Amiodarone Glucuronide (M14) [periplasm]

391. Glucuronate transport in via proton symport Deaminated Amiodarone Glucuronide (M14), periplasmatic
   Deaminated Amiodarone Glucuronide (M14) [periplasm] + H+ [periplasm] → Deaminated Amiodarone Glucuronide (M14) [cytosol] + H+ [cytosol]

392. beta-glucuronidase reaction product export Deaminated Amiodarone (M5), periplasmatic
   Deaminated Amiodarone (M5) [cytosol] → Deaminated Amiodarone (M5) [periplasm]

393. Deaminated Amiodarone (M5) diffusion extracellular to periplasm
   Deaminated Amiodarone (M5) [extracellular space] ⇌ Deaminated Amiodarone (M5) [periplasm]

394. 2-deoxyadenosine diffusion extracellular to periplasm
   2-deoxyadenosine [extracellular space] ⇌ 2-deoxyadenosine [periplasm]

395. deoxyadenosine transport in via proton symport reversible, periplasmatic
   2-deoxyadenosine [periplasm] + H+ [periplasm] ⇌ 2-deoxyadenosine [cytosol] + H+ [cytosol]

396. Diclofenac Acyl Glucuronide diffusion extracellular to periplasm
   Diclofenac Acyl Glucuronide [extracellular space] ⇌ Diclofenac Acyl Glucuronide [periplasm]

397. Glucuronate transport in via proton symport Diclofenac Acyl Glucuronide, periplasmatic
   Diclofenac Acyl Glucuronide [periplasm] + H+ [periplasm] → Diclofenac Acyl Glucuronide [cytosol] + H+ [cytosol]

398. beta-glucuronidase reaction product export Diclofenac, periplasmatic
   Diclofenac [cytosol] → Diclofenac [periplasm]

399. Diclofenac diffusion extracellular to periplasm
   Diclofenac [extracellular space] ⇌ Diclofenac [periplasm]

400. Deoxycytidine diffusion extracellular to periplasm
   Deoxycytidine [extracellular space] ⇌ Deoxycytidine [periplasm]

401. deoxycytidine transport in via proton symport reversible, periplasmatic
   Deoxycytidine [periplasm] + H+ [periplasm] ⇌ Deoxycytidine [cytosol] + H+ [cytosol]

402. Di-N-Desethylamiodarone Glucuronide Conjugate (DDEA_Glc)  diffusion extracellular to periplasm
   Di-N-Desethylamiodarone Glucuronide Conjugate (DDEA_Glc) [extracellular space] ⇌ Di-N-Desethylamiodarone Glucuronide Conjugate (DDEA_Glc) [periplasm]

403. Glucuronate transport in via proton symport Di-N-Desethylamiodarone Glucuronide Conjugate (DDEA_Glc), periplasmatic
   Di-N-Desethylamiodarone Glucuronide Conjugate (DDEA_Glc) [periplasm] + H+ [periplasm] → Di-N-Desethylamiodarone Glucuronide Conjugate (DDEA_Glc) [cytosol] + H+ [cytosol]

404. beta-glucuronidase reaction product export Di-N-Desethylamiodarone (DDEA), periplasmatic
   Di-N-Desethylamiodarone (DDEA) [cytosol] → Di-N-Desethylamiodarone (DDEA) [periplasm]

405. Di-N-Desethylamiodarone (DDEA)  diffusion extracellular to periplasm
   Di-N-Desethylamiodarone (DDEA) [extracellular space] ⇌ Di-N-Desethylamiodarone (DDEA) [periplasm]

406. Desmethylastemozole Glucuronide diffusion extracellular to periplasm
   Desmethylastemozole Glucuronide [extracellular space] ⇌ Desmethylastemozole Glucuronide [periplasm]

407. Glucuronate transport in via proton symport Desmethylastemozole Glucuronide, periplasmatic
   Desmethylastemozole Glucuronide [periplasm] + H+ [periplasm] → Desmethylastemozole Glucuronide [cytosol] + H+ [cytosol]

408. beta-glucuronidase reaction product export Desmethylastemizole, periplasmatic
   Desmethylastemizole [cytosol] → Desmethylastemizole [periplasm]

409. Desmethylastemizole diffusion extracellular to periplasm
   Desmethylastemizole [extracellular space] ⇌ Desmethylastemizole [periplasm]

410. Gemcitabine diffusion extracellular to periplasm
   Gemcitabine [extracellular space] ⇌ Gemcitabine [periplasm]

411. Cytidine Deaminase (Gemcitabine), periplasmatic
   Gemcitabine + H2O + H+ → 2,2-Difluorodeoxyuridine + Ammonium  (periplasm)

412. 2,2-Difluorodeoxyuridine diffusion extracellular to periplasm
   2,2-Difluorodeoxyuridine [extracellular space] ⇌ 2,2-Difluorodeoxyuridine [periplasm]

413. Deoxyguanosine diffusion extracellular to periplasm
   Deoxyguanosine [extracellular space] ⇌ Deoxyguanosine [periplasm]

414. deoxyguanosine transport in via proton symport, periplasmatic
   Deoxyguanosine [periplasm] + H+ [periplasm] → Deoxyguanosine [cytosol] + H+ [cytosol]

415. 5,6-Dihydro-5-fluorouracil diffusion extracellular to periplasm
   5,6-Dihydro-5-fluorouracil [extracellular space] ⇌ 5,6-Dihydro-5-fluorouracil [periplasm]

416. 5,6-Dihydro 5-Fluoro Uracil Transport via Faciliated Diffusion, periplasmatic
   5,6-Dihydro-5-fluorouracil [periplasm] ⇌ 5,6-Dihydro-5-fluorouracil [cytosol]

417. 2,3-dihydroxicinnamic acid diffusion extracellular to periplasm
   2,3-dihydroxicinnamic acid [extracellular space] ⇌ 2,3-dihydroxicinnamic acid [periplasm]

418. 2,3-dihydroxicinnamic acid transport in via proton symport reversible, periplasmatic
   2,3-dihydroxicinnamic acid [periplasm] + H+ [periplasm] ⇌ 2,3-dihydroxicinnamic acid [cytosol] + H+ [cytosol]

419. 3-(2,3-Dihydroxyphenyl)propanoate diffusion extracellular to periplasm
   3-(2,3-Dihydroxyphenyl)propanoate [extracellular space] ⇌ 3-(2,3-Dihydroxyphenyl)propanoate [periplasm]

420. 3-(2,3-Dihydroxyphenyl)propanoate transport in via proton symport reversible, periplasmatic
   3-(2,3-Dihydroxyphenyl)propanoate [periplasm] + H+ [periplasm] ⇌ 3-(2,3-Dihydroxyphenyl)propanoate [cytosol] + H+ [cytosol]

421. Digoxin 16-Glucuronide diffusion extracellular to periplasm
   Digoxin 16-Glucuronide [extracellular space] ⇌ Digoxin 16-Glucuronide [periplasm]

422. Glucuronate transport in via proton symport Digoxin 16-Glucuronide, periplasmatic
   Digoxin 16-Glucuronide [periplasm] + H+ [periplasm] → Digoxin 16-Glucuronide [cytosol] + H+ [cytosol]

423. beta-glucuronidase reaction product export Digoxin, periplasmatic
   Digoxin [cytosol] → Digoxin [periplasm]

424. Digoxin diffusion extracellular to periplasm
   Digoxin [extracellular space] ⇌ Digoxin [periplasm]

425. Deoxyinosine diffusion extracellular to periplasm
   Deoxyinosine [extracellular space] ⇌ Deoxyinosine [periplasm]

426. deoxyinosine transport in via proton symport, periplasmatic
   Deoxyinosine [periplasm] + H+ [periplasm] → Deoxyinosine [cytosol] + H+ [cytosol]

427. Deleobuvir Glucuronide diffusion extracellular to periplasm
   Deleobuvir Glucuronide [extracellular space] ⇌ Deleobuvir Glucuronide [periplasm]

428. Glucuronate transport in via proton symport Deleobuvir Glucuronide, periplasmatic
   Deleobuvir Glucuronide [periplasm] + H+ [periplasm] → Deleobuvir Glucuronide [cytosol] + H+ [cytosol]

429. beta-glucuronidase reaction product export Deleobuvir, periplasmatic
   Deleobuvir [cytosol] → Deleobuvir [periplasm]

430. Deleobuvir diffusion extracellular to periplasm
   Deleobuvir [extracellular space] ⇌ Deleobuvir [periplasm]

431. Dimethylamine diffusion extracellular to periplasm
   Dimethylamine [extracellular space] ⇌ Dimethylamine [periplasm]

432. Dimethylamine transport via proton symport, reversible, periplasmatic
   Dimethylamine [periplasm] + H+ [periplasm] ⇌ Dimethylamine [cytosol] + H+ [cytosol]

433. Dimethyl sulfoxide diffusion extracellular to periplasm
   Dimethyl sulfoxide [extracellular space] ⇌ Dimethyl sulfoxide [periplasm]

434. Dimethyl sulfide diffusion extracellular to periplasm
   Dimethyl sulfide [extracellular space] ⇌ Dimethyl sulfide [periplasm]

435. beta-glucuronidase reaction product export 5-O-Desmethyl Donepezil, periplasmatic
   5-O-Desmethyl Donepezil [cytosol] → 5-O-Desmethyl Donepezil [periplasm]

436. 5-O-Desmethyl Donepezil diffusion extracellular to periplasm
   5-O-Desmethyl Donepezil [extracellular space] ⇌ 5-O-Desmethyl Donepezil [periplasm]

437. beta-glucuronidase reaction product export 6-O-Desmethyldonepezil, periplasmatic
   6-O-Desmethyldonepezil [cytosol] → 6-O-Desmethyldonepezil [periplasm]

438. 6-O-Desmethyldonepezil diffusion extracellular to periplasm
   6-O-Desmethyldonepezil [extracellular space] ⇌ 6-O-Desmethyldonepezil [periplasm]

439. Donepezil Metabolite M11 diffusion extracellular to periplasm
   Donepezil Metabolite M11 [extracellular space] ⇌ Donepezil Metabolite M11 [periplasm]

440. Glucuronate transport in via proton symport Donepezil Metabolite M11, periplasmatic
   Donepezil Metabolite M11 [periplasm] + H+ [periplasm] → Donepezil Metabolite M11 [cytosol] + H+ [cytosol]

441. Donepezil Metabolite M12 diffusion extracellular to periplasm
   Donepezil Metabolite M12 [extracellular space] ⇌ Donepezil Metabolite M12 [periplasm]

442. Glucuronate transport in via proton symport Donepezil Metabolite M12, periplasmatic
   Donepezil Metabolite M12 [periplasm] + H+ [periplasm] → Donepezil Metabolite M12 [cytosol] + H+ [cytosol]

443. Donepezil Metabolite M13 diffusion extracellular to periplasm
   Donepezil Metabolite M13 [extracellular space] ⇌ Donepezil Metabolite M13 [periplasm]

444. Glucuronate transport in via proton symport Donepezil Metabolite M13, periplasmatic
   Donepezil Metabolite M13 [periplasm] + H+ [periplasm] → Donepezil Metabolite M13 [cytosol] + H+ [cytosol]

445. Donepezil Metabolite M14 diffusion extracellular to periplasm
   Donepezil Metabolite M14 [extracellular space] ⇌ Donepezil Metabolite M14 [periplasm]

446. Glucuronate transport in via proton symport Donepezil Metabolite M14, periplasmatic
   Donepezil Metabolite M14 [periplasm] + H+ [periplasm] → Donepezil Metabolite M14 [cytosol] + H+ [cytosol]

447. beta-glucuronidase reaction product export Donepezil Metabolite M9, periplasmatic
   Donepezil Metabolite M9 [cytosol] → Donepezil Metabolite M9 [periplasm]

448. Donepezil Metabolite M9 diffusion extracellular to periplasm
   Donepezil Metabolite M9 [extracellular space] ⇌ Donepezil Metabolite M9 [periplasm]

449. Etravarine Dihydroxylated Glucuronide diffusion extracellular to periplasm
   Etravarine Dihydroxylated Glucuronide [extracellular space] ⇌ Etravarine Dihydroxylated Glucuronide [periplasm]

450. Glucuronate transport in via proton symport Etravarine Dihydroxylated Glucuronide, periplasmatic
   Etravarine Dihydroxylated Glucuronide [periplasm] + H+ [periplasm] → Etravarine Dihydroxylated Glucuronide [cytosol] + H+ [cytosol]

Subsystem: Transport, periplasmatic